Glycerolipid metabolism - Microbacterium sp. J1-1
KEGG pathway micj00561
Organism: Microbacterium sp. J1-1 (Prokaryotes > Bacteria > Actinomycetota > Microbacterium)
Derived from the reference map by orthology, which does not show that the pathway is active here.
Only part of this genome's gene assignments is listed here.
Class: Metabolism > Lipid metabolism

Reactions
* Glycerol => sn-Glycerol 3-phosphate. ATP + Glycerol <=> ADP + sn-Glycerol 3-phosphate (R00847, EC 2.7.1.30). Catalysed by glycerol kinase: glpK (LRQ07_08090), glpK (LRQ07_18145), glpK (LRQ07_18465).
